No description (dengxiao01/model_contorl): Purine and Pyrimidine Biosynthesis
Organism: Mycobacterium tuberculosis variant bovis BCG str. Pasteur 1173P2
9 reactions and 8 genes.
The model file names no subsystems; reactions are grouped by the subsystem or pathway that their identifiers have in BiGG, VMH, KEGG or MetaCyc, so a group may be only a fragment of its pathway.

1. mnxr188247, EC 2.1.2.3, 3.5.4.10
   IMP + H2O ⇌ 5-formamido-1-(5-phospho-D-ribosyl)imidazole-4-carboxamide  (generic compartment 1)
   Genes: purH;BCG_1011
   Rhea 18445, 18446; KEGG R01127; MetaNetX MNXR188247

2. mnxr190625, EC 2.1.2.3
   (6S)-10-formyltetrahydrofolate + 5-amino-1-(5-phospho-beta-D-ribosyl)imidazole-4-carboxamide ⇌ (6S)-5,6,7,8-tetrahydrofolate + 5-formamido-1-(5-phospho-D-ribosyl)imidazole-4-carboxamide  (generic compartment 1)
   Genes: purH;BCG_1011
   Rhea 22192, 22193; KEGG R04560; MetaNetX MNXR190625

3. mnxr188594, EC 4.1.1.23
   orotidine 5'-phosphate + H(+) ⇌ UMP + CO2  (generic compartment 1)
   Genes: pyrF;BCG_1446
   Rhea 11596, 11597; KEGG R00965; MetaNetX MNXR188594

4. mnxr188600, EC 2.4.2.10
   orotidine 5'-phosphate + diphosphate ⇌ 5-phospho-alpha-D-ribose 1-diphosphate + orotate  (generic compartment 1)
   Genes: pyrE;BCG_0420c
   Rhea 10380, 10381; KEGG R01870; MetaNetX MNXR188600

5. mnxr192558, EC 2.1.3.2
   L-aspartate + carbamoyl phosphate ⇌ H(+) + N-carbamoyl-L-aspartate + phosphate  (generic compartment 1)
   Genes: pyrB;BCG_1441
   Rhea 20013, 20014; KEGG R01397; MetaNetX MNXR192558

6. mnxr192666, EC 6.3.4.4
   IMP + GTP + L-aspartate + 2 H(+) ⇌ GDP + N6-(1,2-Dicarboxyethyl)-AMP + phosphate  (generic compartment 1)
   Genes: purA;BCG_0395c
   Rhea 15753, 15754; KEGG R01135; MetaNetX MNXR192666

7. mnxr165854, EC 6.3.5.3
   N(2)-formyl-N(1)-(5-phospho-beta-D-ribosyl)glycinamide + L-glutamine + ATP + H2O ⇌ 2-formamido-N(1)-(5-O-phospho-beta-D-ribosyl)acetamidine + H(+) + ADP + L-glutamate + phosphate  (generic compartment 1)
   Genes: purL;BCG_0855
   Rhea 17129, 17130; KEGG R04463; MetaNetX MNXR165854

8. mnxr188149, EC 6.3.5.2
   GMP + diphosphate + 2 H(+) + AMP + L-glutamate ⇌ XMP + L-glutamine + ATP + H2O  (generic compartment 1)
   Genes: guaA;BCG_3466c
   Rhea 11680, 11681; KEGG R01231; MetaNetX MNXR188149

9. mnxr190850, EC 6.3.4.2
   UTP + L-glutamine + ATP + H2O ⇌ CTP + 2 H(+) + ADP + L-glutamate + phosphate  (generic compartment 1)
   Genes: pyrG;BCG_1737
   Rhea 26426, 26427; KEGG R00573; MetaNetX MNXR190850